Arginine and proline metabolism in an organism or community that the file does not name
Subsystem of L_paracasei (cdanielmachado/carveme_paper), a genome-scale metabolic model of an organism or community that the file does not name. It holds 11 reactions and 10 genes.
The model file names no subsystems; reactions are grouped by the subsystem or pathway that their identifiers have in BiGG, VMH, KEGG or MetaCyc, so a group may be only a fragment of its pathway.

1. Argininosuccinate synthase, EC 6.3.4.5
   L-Aspartate + ATP + L-Citrulline -> AMP + N(omega)-(L-Arginino)succinate + H+ + Diphosphate  (cytosol)
   Genes: ATCCSD5275_02730

2. Argininosuccinate lyase, EC 4.3.2.1
   N(omega)-(L-Arginino)succinate <-> L-Arginine + Fumarate  (cytosol)
   Genes: ATCCSD5275_02729

3. Carbamoyl-phosphate synthase (glutamine-hydrolysing), EC 6.3.5.5
   2 ATP + L-Glutamine + H2O + Bicarbonate -> 2 ADP + Carbamoyl phosphate + L-Glutamate + 2 H+ + Phosphate  (cytosol)
   Genes: ATCCSD5275_01653 and ATCCSD5275_01654

4. Glutamate 5-kinase, EC 2.7.2.11
   ATP + L-Glutamate -> ADP + L-Glutamate 5-phosphate  (cytosol)
   Genes: ATCCSD5275_02675

5. Glutamate-5-semialdehyde dehydrogenase, EC 1.2.1.41
   L-Glutamate 5-phosphate + H+ + NADPH -> L-Glutamate 5-semialdehyde + NADP+ + Phosphate  (cytosol)
   Genes: ATCCSD5275_02676

6. L-glutamate 5-semialdehyde dehydratase (spontaneous)
   L-Glutamate 5-semialdehyde -> 1-Pyrroline-5-carboxylate + H+ + H2O  (cytosol)
   Genes: none (spontaneous)

7. Pyrroline-5-carboxylate reductase, EC 1.5.1.2
   1-Pyrroline-5-carboxylate + 2 H+ + NADPH -> NADP+ + L-Proline  (cytosol)
   Genes: ATCCSD5275_00437

8. Ornithine cyclodeaminase, EC 4.3.1.12
   Ornithine -> Ammonium + L-Proline  (cytosol)
   Genes: ATCCSD5275_00692

9. Ornithine Decarboxylase, EC 4.1.1.17
   H+ + Ornithine -> CO2 + Putrescine  (cytosol)
   Genes: ATCCSD5275_01453

10. Succinate-semialdehyde dehydrogenase (NAD), EC 1.2.1.24
   H2O + NAD+ + Succinic semialdehyde -> 2 H+ + NADH + Succinate  (cytosol)
   Genes: ATCCSD5275_02058

11. Succinate-semialdehyde dehydrogenase (NADP), EC 1.2.1.79
   H2O + NADP+ + Succinic semialdehyde -> 2 H+ + NADPH + Succinate  (cytosol)
   Genes: ATCCSD5275_02058